2702.173 (emmamglass/bacterialvaginosis_interactions): Streptomycin biosynthesis
Organism: Gardnerella vaginalis
3 reactions and 3 genes.
The model file names no subsystems; reactions are grouped by the subsystem or pathway that their identifiers have in BiGG, VMH, KEGG or MetaCyc, so a group may be only a fragment of its pathway.
Identifiers like gva:HMPREF0424_1177 are KEGG genes, often of other species, which seem to stand in for this genome's matching genes.

reaction | equation | compartment | EC | gene rule | PMID
rxn33182_c: Dtdp-Glucose 4,6-Dehydratase | dTDPglucose → dTDP-4-oxo-6-deoxy-D-glucose + H2O | cytosol | 4.2.1.46 | gva:HMPREF0424_1177 | -
rxn38174_c: 1D-myo-inositol-3-phosphate lyase (isomerizing) | 6-O-phosphonato-alpha-D-glucopyranose → Inositol 3-phosphate | cytosol | 5.5.1.4 | gva:HMPREF0424_1276 | -
rxn28001_c: Myo-Inositol-1(Or 4)-Monophosphatase | Inositol 3-phosphate + H2O → Phosphate + L-Inositol | cytosol | 3.1.3.25 | gva:HMPREF0424_0896 | -